One subsystem of 28116.7 (emmamglass/PATHGENN), a genome-scale metabolic model of Bacteroides ovatus: 7 reactions and 8 genes.
The model file names no subsystems; reactions are grouped by the subsystem or pathway that their identifiers have in BiGG, VMH, KEGG or MetaCyc, so a group may be only a fragment of its pathway.
Gene identifiers with a prefix, such as boa:Bovatus_01489, appear to be sequence matches in KEGG and can belong to other species.

1. S-Adenosyl-L-Methionine:Malonyl-Coa O-Methyltransferase, EC 2.1.1.197
   Malonyl-CoA + S-Adenosyl-L-methionine <=> Malonyl-CoA methyl ester + S-Adenosyl-homocysteine  (cytosol)
   Genes: boa:Bovatus_01489

2. 6-Carboxyhexanoyl-Coa:L-Alanine C-Carboxyhexanoyltransferase (Decarboxylating), EC 2.3.1.47
   Pimeloyl-CoA + L-Alanine + H+ <=> 8-Amino-7-oxononanoate + CoA + CO2  (cytosol)
   Genes: boa:Bovatus_00777 or boa:Bovatus_01487

3. 7,8-diaminonanoate transaminase, EC 2.6.1.62
   8-Amino-7-oxononanoate + S-Adenosyl-L-methionine <=> S-Adenosyl-4-methylthio-2-oxobutanoate + 7-8-Diaminononanoate  (cytosol)
   Genes: boa:Bovatus_01486

4. 7,8-Diaminononanoate:carbon-dioxide cyclo-ligase, EC 6.3.3.3
   7-8-Diaminononanoate + ATP + CO2 => Dethiobiotin + ADP + Phosphate + 3 H+  (cytosol)
   Genes: boa:Bovatus_01490 or sgl:SG1466

5. Biotin:CoA ligase (AMP-forming), EC 6.2.1.11, 6.3.4.10, 6.3.4.11
   BIOT + ATP => Biotinyl-5-AMP + PPi  (cytosol)
   Genes: boa:Bovatus_02302

6. Biotinyl-5'-AMP:apo-[carboxylase] ligase (AMP-forming), EC 6.3.4.10, 6.3.4.11, 6.3.4.15
   Apo-[carboxylase] + Biotinyl-5-AMP <=> Holo-[carboxylase] + AMP + 2 H+  (cytosol)
   Genes: boa:Bovatus_02302

7. Pimelyl-[Acyl-Carrier Protein] Methyl Ester Hydrolase, EC 3.1.1.85
   O-[S-(6-methoxycarbonylhexanoyl)pantetheine-4'-phosphoryl]-L-serine(1-) residue + H2O <=> 7-Hydroxy-7-oxoheptanoyl-[acyl-carrier protein] + Methanol  (cytosol)
   Genes: boa:Bovatus_01488

Subsystem: Biotin metabolism